allantoin degradation to ureidoglycolate II (ammonia producing) in Arabidopsis thaliana
Subsystem of ARA (lmarmiesse/TIMViz), a genome-scale metabolic model of Arabidopsis thaliana. It holds 3 reactions and 4 genes.

1. ALLANTOINASE-RXN, EC 3.5.2.5
   H2O + S-allantoin => H+ + allantoate  (cytosol)
   Genes: ALN or ALN

2. ALLANTOATE-DEIMINASE-RXN, EC 3.5.3.9
   H+ + H2O + allantoate => ammonia + S-ureidoglycine + CO2  (cytosol)
   Genes: AAH

3. URUR-RXN
   H2O + S-ureidoglycine => ammonia + H+ + S-(-)-ureidoglycolate  (cytosol)
   Genes: GQT-3686 or UGLYAH

Genes: GQT-3686, UGLYAH, ALN, AAH